Pathway: Thiamine metabolism - Devosia sp. D6-9
KEGG pathway devd00730
Organism: Devosia sp. D6-9 (Prokaryotes > Bacteria > Alphaproteobacteria > Devosia)
Derived from the reference map by orthology, which does not show that the pathway is active here.
Only part of this genome's gene assignments is listed here.
Class: Metabolism > Metabolism of cofactors and vitamins

## Reactions
Thiamin monophosphate => Thiamine. Thiamin monophosphate + H2O <=> Thiamine + Orthophosphate (R02135, EC 3.1.3.1). Catalysed by alkaline phosphatase: phoA (GHV40_07355).
Thiamin diphosphate => Thiamin triphosphate. Thiamin diphosphate + ADP <=> Thiamin triphosphate + AMP (R11319, EC 2.7.4.3). Catalysed by adenylate kinase: GHV40_09195.
[Enzyme]-cysteine + L-Cysteine => [Enzyme]-S-sulfanylcysteine. [Enzyme]-cysteine + L-Cysteine <=> [Enzyme]-S-sulfanylcysteine + L-Alanine (R07460, EC 2.8.1.7). Catalysed by cysteine desulfurase: GHV40_10695.
